HS_578T (SysBioChalmers/EnzymeConstrained_humanModels): genome-scale metabolic model of Homo sapiens
File HS_578T.mat in the GitHub repository SysBioChalmers/EnzymeConstrained_humanModels.
Automatically generated model for ACH_000148

The model has 6555 reactions, 5296 metabolites and 2107 genes. Metabolites by compartment: cytosol 1826, mitochondria 729, extracellular 589, boundary 585, endoplasmic reticulum 538, peroxisome 382, lysosome 338, Golgi apparatus 207, nucleus 101, inner mitochondria 1.

Subsystems (reactions, genes):
- Transport reactions: 1733, 340
- Exchange/demand reactions: 577, 0
- Fatty acid oxidation: 370, 56
- Leukotriene metabolism: 133, 117
- Formation and hydrolysis of cholesterol esters: 132, 2
- Carnitine shuttle (endoplasmic reticular): 131, 7
- Nucleotide metabolism: 112, 132
- Carnitine shuttle (mitochondrial): 109, 6
- Purine metabolism: 86, 91
- Sphingolipid metabolism: 84, 97
- Inositol phosphate metabolism: 83, 80
- Glycerophospholipid metabolism: 81, 79
- Keratan sulfate degradation: 76, 13
- Bile acid biosynthesis: 74, 55
- Arachidonic acid metabolism: 73, 55
- Glycerolipid metabolism: 73, 39
- N-glycan metabolism: 68, 62
- Pyrimidine metabolism: 63, 58
- Acyl-CoA hydrolysis: 61, 4
- Omega-3 fatty acid metabolism: 60, 35
- Metabolism of xenobiotics by cytochrome P450: 60, 34
- Fatty acid activation (cytosolic): 59, 4
- Beta oxidation of even-chain fatty acids (mitochondrial): 59, 12
- Keratan sulfate biosynthesis: 59, 15
- Folate metabolism: 59, 16
- Phenylalanine, tyrosine and tryptophan biosynthesis: 55, 52
- Fatty acid activation (endoplasmic reticular): 55, 4
- Carnitine shuttle (cytosolic): 55, 3
- Estrogen metabolism: 52, 31
- Fatty acid biosynthesis: 50, 16
- Cholesterol metabolism: 48, 24
- Retinol metabolism: 45, 29
- Arginine and proline metabolism: 44, 33
- Miscellaneous: 41, 36
- Tricarboxylic acid cycle and glyoxylate/dicarboxylate metabolism: 40, 38
- Chondroitin / heparan sulfate biosynthesis: 40, 27
- Chondroitin sulfate degradation: 40, 13
- Valine, leucine, and isoleucine metabolism: 39, 36
- Beta oxidation of odd-chain fatty acids (mitochondrial): 38, 11
- Beta oxidation of even-chain fatty acids (peroxisomal): 37, 8
- Glycolysis / Gluconeogenesis: 36, 47
- Omega-6 fatty acid metabolism: 36, 31
- Glycine, serine and threonine metabolism: 35, 29
- Beta oxidation of unsaturated fatty acids (n-9) (peroxisomal): 35, 9
- Drug metabolism: 35, 20
- Fatty acid biosynthesis (unsaturated): 32, 10
- Steroid metabolism: 32, 36
- Nicotinate and nicotinamide metabolism: 30, 33
- Fatty acid biosynthesis (even-chain): 29, 5
- Fatty acid biosynthesis (odd-chain): 29, 1
- Glycosylphosphatidylinositol (GPI)-anchor biosynthesis: 29, 24
- Heparan sulfate degradation: 29, 11
- Vitamin E metabolism: 29, 27
- Cysteine and methionine metabolism: 28, 27
- Pentose phosphate pathway: 27, 23
- Cholesterol biosynthesis 1 (Bloch pathway): 27, 19
- Pyruvate metabolism: 26, 29
- Prostaglandin biosynthesis: 26, 26
- Alanine, aspartate and glutamate metabolism: 25, 21
- Biopterin metabolism: 25, 6
- Lysine metabolism: 24, 45
- Tyrosine metabolism: 24, 16
- Glycosphingolipid biosynthesis-ganglio series: 24, 15
- Beta oxidation of poly-unsaturated fatty acids (mitochondrial): 22, 11
- Amino sugar and nucleotide sugar metabolism: 21, 22
- Beta oxidation of unsaturated fatty acids (n-9) (mitochondrial): 21, 13
- Aminoacyl-tRNA biosynthesis: 20, 20
- Fatty acid elongation (even-chain): 20, 10
- Acylglycerides metabolism: 20, 24
- Starch and sucrose metabolism: 19, 16
- Beta oxidation of di-unsaturated fatty acids (n-6) (mitochondrial): 19, 15
- Glycosphingolipid biosynthesis-lacto and neolacto series: 19, 14
- Beta oxidation of di-unsaturated fatty acids (n-6) (peroxisomal): 18, 11
- Vitamin D metabolism: 18, 4
- Glutathione metabolism: 17, 23
- Beta oxidation of phytanic acid (peroxisomal): 17, 17
- Beta oxidation of unsaturated fatty acids (n-7) (mitochondrial): 17, 13
- Pantothenate and CoA biosynthesis: 17, 13
- Eicosanoid metabolism: 16, 13
- Androgen metabolism: 16, 14
- Cholesterol biosynthesis 3 (Kandustch-Russell pathway): 16, 9
- Glycosphingolipid metabolism: 16, 49
- Fructose and mannose metabolism: 15, 20
- Isolated: 15, 369
- Porphyrin metabolism: 15, 15
- Galactose metabolism: 14, 21
- Biotin metabolism: 14, 3
- Propanoate metabolism: 13, 32
- Beta oxidation of branched-chain fatty acids (mitochondrial): 13, 9
- Pentose and glucuronate interconversions: 12, 12
- Fatty acid elongation (odd-chain): 12, 10
- Fatty acid desaturation (even-chain): 12, 5
- Vitamin B6 metabolism: 11, 6
- O-glycan metabolism: 10, 20
- Glycosphingolipid biosynthesis-globo series: 10, 13
- Blood group biosynthesis: 10, 8
- Oxidative phosphorylation: 9, 100
- Linoleate metabolism: 9, 10
- Terpenoid backbone biosynthesis: 9, 7
- Pool reactions: 9, 11
- Ubiquinone synthesis: 9, 3
- Histidine metabolism: 8, 25
- Metabolism of other amino acids: 8, 7
- Protein assembly: 8, 5
- Beta oxidation of unsaturated fatty acids (n-7) (peroxisomal): 8, 9
- Ether lipid metabolism: 8, 25
- Bile acid recycling: 8, 7
- Butanoate metabolism: 7, 15
- Tryptophan metabolism: 7, 13
- ROS detoxification: 7, 4
- Carnitine shuttle (peroxisomal): 7, 7
- Beta-alanine metabolism: 6, 9
- Protein degradation: 6, 14
- Serotonin and melatonin biosynthesis: 6, 11
- Artificial reactions: 6, 0
- Phosphatidylinositol phosphate metabolism: 6, 9
- Protein modification: 5, 121
- Sulfur metabolism: 5, 5
- Riboflavin metabolism: 5, 8
- Thiamine metabolism: 5, 3
- C5-branched dibasic acid metabolism: 4, 3
- Cholesterol biosynthesis 2: 4, 3
- Vitamin A metabolism: 4, 3
- Ascorbate and aldarate metabolism: 3, 6
- Vitamin B12 metabolism: 3, 2
- Fatty acid desaturation (odd-chain): 2, 2
- Heme synthesis: 2, 2
- Heme degradation: 2, 2
- Urea cycle: 2, 1
- Nitrogen metabolism: 1, 5
- Lipoic acid metabolism: 1, 1
- Beta oxidation of odd-chain fatty acids (peroxisomal): 1, 0
- Glucocorticoid biosynthesis: 1, 1
- Phenylalanine metabolism: 1, 1
- Vitamin B2 metabolism: 1, 1
- CoA synthesis: 1, 1

Biomass reaction Protein pool for biomass reaction: 0.0721 glycyl-tRNA(gly) + 0.0801 L-alanyl-tRNA(ala) + 0.0512 L-arginyl-tRNA(arg) + 0.0375 L-asparaginyl-tRNA(asn) + 0.0556 L-aspartyl-tRNA(asp) + 0.0183 L-cysteinyl-tRNA(cys) + 0.0428 L-glutaminyl-tRNA(gln) + 0.0783 L-glutamyl-tRNA(glu) + 0.0228 L-histidyl-tRNA(his) + 0.0442 L-isoleucyl-tRNA(ile) + 0.0911 L-leucyl-tRNA(leu) + 0.0719 L-lysyl-tRNA(lys) + 0.0222 L-methionyl-tRNA(met) + 0.0368 L-phenylalanyl-tRNA(phe) + 0.051 L-prolyl-tRNA(pro) + 0.0661 L-seryl-tRNA(ser) + 0.0535 L-threonyl-tRNA(thr) + 0.0098 L-tryptophanyl-tRNA(trp) + 0.0281 L-tyrosyl-tRNA(tyr) + 0.0667 L-valyl-tRNA(val) => 0.0801 tRNA(ala) + 0.0512 tRNA(arg) + 0.0375 tRNA(asn) + 0.0556 tRNA(asp) + 0.0183 tRNA(cys) + 0.0428 tRNA(gln) + 0.0783 tRNA(glu) + 0.0721 tRNA(gly) + 0.0228 tRNA(his) + 0.0442 tRNA(ile) + 0.0911 tRNA(leu) + 0.0719 tRNA(lys) + 0.0222 tRNA(met) + 0.0368 tRNA(phe) + 0.051 tRNA(pro) + 0.0661 tRNA(ser) + 0.0535 tRNA(thr) + 0.0098 tRNA(trp) + 0.0281 tRNA(tyr) + 0.0667 tRNA(val) + protein pool biomass

Biomass reaction Lipid pool for biomass reaction: 0.1155 cholesterol + 0.0115 cholesterol-ester pool + 0.0205 CL pool + 0.5029 PC-LD pool + 0.1905 PE-LD pool + 0.0692 PI pool + 0.019 PS-LD pool + 0.0613 SM pool + 0.0096 PG-CL pool => lipid pool biomass